Arabinose Metabolism in Saccharomyces cerevisiae S288C
Subsystem of Model Exported from COBRA Toolbox (rangel10/tesis-repo), a genome-scale metabolic model of Saccharomyces cerevisiae S288C. It holds 3 reactions and 3 genes.

- D Arabinose + NADP+ => D Arabinono 1 4 lactone + H+ + NADPH in the cytoplasm. D arabinose 1 dehydrogenase  NADP (EC 1.1.1.117), encoded by ARA1 [YBR149W].
- D Arabinono 1 4 lactone + O2 <=> D erythro Ascorbate + Hydrogen peroxide in the cytoplasm. D arabinono 1 4 lactone oxidase (EC 1.1.3.37), encoded by ALO1 [YML086C].
- L-Arabinose + H+ + NADPH => L Arabinitol + NADP+ in the cytoplasm. Arabinose reductase (EC 1.1.1.2, 1.1.1.21), encoded by GRE3 [YHR104W].

Genes: ALO1, ARA1, GRE3